AGORA2 Salmonella enterica subsp enterica serovar Enteritidis str SL909: Reactions with no subsystem
Organism: Salmonella enterica subsp enterica serovar Enteritidis str SL909
34 reactions and 23 genes.

1. ATP synthase (four protons for one ATP), periplasmatic
   ADP [cytosol] + 4 H+ [periplasm] + phosphate [cytosol] -> ATP [cytosol] + H2O [cytosol] + 3 H+ [cytosol]

2. cytochrome oxidase bd (ubiquinol-8: 2 protons), periplasmatic
   2 H+ [cytosol] + 0.5 O2 [cytosol] + Ubiquinol-8 [cytosol] -> H2O [cytosol] + 2 H+ [periplasm] + Ubiquinone-8 [cytosol]

3. formate dehydrogenase (quinone-8: 2 protons), periplasmatic
   Formate [cytosol] + 3 H+ [cytosol] + Ubiquinone-8 [cytosol] -> CO2 [cytosol] + 2 H+ [periplasm] + Ubiquinol-8 [cytosol]

4. Fe2 NAD oxidoreductase
   2 Fe2+ + H+ + NAD+ <-> 2 Fe3+ + NADH  (cytosol)
   Genes: SEEEL909_RS28150

5. bio1
   0.0079397 10-Formyltetrahydrofolate + 0.0079397 2-Demethylmenaquinone 8 + 0.0079397 5-Methyltetrahydrofolate + 0.0079397 acyl carrier protein + 0.0018061 Peptidoglycan polymer (n subunits) + 0.0079397 Adenosylcobalamin + 0.26756 L-alanine + 0.0079397 S-Adenosyl-L-methionine + 0.1934 L-arginine + 0.14833 L-asparagine + 0.14833 L-aspartate + 41.2914 ATP + 0.0079397 calcium(2+) + 0.0079397 Chloride + 0.0085871 cardiolipin (tetraoctadecanoyl, n-C18:0) + 0.0085871 cardiolipin (14-methyl-hexadecanoyl, anteiso-C17) + 0.0085871 cardiolipin (15-methyl-hexadecanoyl, iso-C17) + 0.0079397 CoA + 0.0079397 Co2+ + 0.025039 core oligosaccharide lipid A + 0.026124 CTP + 0.0079397 Cu2+ + 0.056954 L-cysteine + 0.012872 dATP + 0.014001 dCTP + 0.014001 dGTP + DNA replication + 0.02504 dTDP-L-rhamnose + 0.012872 dTTP + 0.0079397 FAD + 0.0079397 Fe2+ + 0.0079397 Fe3+ + 0.261 L-glutamine + 0.261 L-glutamate + 0.40933 Glycine + 0.0079397 Reduced glutathione + 0.042403 GTP + 41.257 H+ + 0.081948 L-histidine + 0.27043 L-isoleucine + 0.0079397 potassium + 0.02504 KDO(2)-lipid IV(A) with laurate + 0.34746 L-leucine + 0.3237 L-lysine + 0.1135 L-methionine + 0.0079397 magnesium + 0.0079397 Mn2+ + 0.0079397 Menaquinone 8 + 0.0079397 NAD+ + 0.0079397 NADP+ + 0.0085871 phosphatidylethanolamine (dioctadecanoyl, n-C18:0) + 0.0085871 Phosphatidylethanolamine (14-methyl-hexadecanoyl, anteiso-C17) + 0.0085871 Phosphatidylethanolamine (15-methyl-hexadecanoyl, iso-C17) + 0.0085871 Phosphatidylglycerol (dioctadecanoyl, n-C18:0) + 0.0085871 Phosphatidylglycerol (14-methyl-hexadecanoyl, anteiso-C17) + 0.0085871 Phosphatidylglycerol (15-methyl-hexadecanoyl, iso-C17) + 0.17619 L-phenylalanine + 0.0079397 Protoheme + 0.16103 L-proline + Protein biosynthesis + 0.0079397 Putrescine + 0.0079397 Pyridoxal 5-phosphate + 0.0079397 Ubiquinone-8 + 0.0079397 Riboflavin + RNA transcription + 0.21675 L-serine + 0.0079397 Siroheme + 0.0079397 sulfate + 0.0079397 Spermidine + 0.0079397 5,6,7,8-Tetrahydrofolate + 0.0079397 Thiamine diphosphate + 0.18684 L-threonine + 0.054496 L-tryptophan + 0.11104 L-tyrosine + 0.0018061 Undecaprenyl diphosphate + 0.028225 UTP + 0.30772 L-valine + 0.0079397 Zinc -> 0.0072242 Peptidoglycan polymer (n-1 subunits) + 41.257 ADP + 0.0079397 apoprotein + Produced biomass + 0.0079397 Cobinamide + 0.0079397 5,6-Dimethylbenzimidazole + 45.354 H2O + 41.2491 phosphate + 0.18489 Diphosphate  (cytosol)

6. flavin reductase (NAD), EC 1.5.1.36, 1.5.1.41
   H+ + NADH + Riboflavin -> NAD+ + Reduced riboflavin  (cytosol)
   Genes: SEEEL909_RS45655

7. frdo, EC 1.18.1.2
   Reduced ferredoxin + NADP+ -> Oxidized ferredoxin + H+ + NADPH  (cytosol)
   Genes: WP_000796303.1 or SEEEL909_RS42575

8. hydrogenase (ubiquinone-8: 2 protons), periplasmatic
   Hydrogen [cytosol] + 2 H+ [cytosol] + Ubiquinone-8 [cytosol] -> 2 H+ [periplasm] + Ubiquinol-8 [cytosol]

9. NADH dehydrogenase (ubiquinone-8 ), EC 1.6.5.3
   H+ + NADH + Ubiquinone-8 -> NAD+ + Ubiquinol-8  (cytosol)
   Genes: WP_000211053.1 or SEEEL909_RS31635

10. NADH dehydrogenase (ubiquinone-8 & 3.5 protons), periplasmatic
   4.5 H+ [cytosol] + NADH [cytosol] + Ubiquinone-8 [cytosol] -> 3.5 H+ [periplasm] + NAD+ [cytosol] + Ubiquinol-8 [cytosol]

11. Nitrate reductase (Ubiquinol-8), periplasmatic
   2 H+ [cytosol] + Nitrate [cytosol] + Ubiquinol-8 [cytosol] -> H2O [cytosol] + 2 H+ [periplasm] + Nitrite [cytosol] + Ubiquinone-8 [cytosol]

12. nitrite Reductase (NADH), EC 1.7.1.15
   5 H+ + 3 NADH + Nitrite -> 2 H2O + 3 NAD+ + Ammonium  (cytosol)
   Genes: 925132.3.4044_51.peg

13. Nitrite reductase (NADP), EC 1.7.1.4
   5 H+ + 3 NADPH + Nitrite -> 2 H2O + 3 NADP+ + Ammonium  (cytosol)
   Genes: 925132.3.4044_51.peg

14. Cytochrome c nitrite reductase, EC 1.7.2.2
   6 Ferricytochrome c + 2 H2O + Ammonium <-> 6 Ferrocytochrome C + 8 H+ + Nitrite  (cytosol)
   Genes: SEEEL909_RS40470

15. Respiratory nitrate reductase, periplasmic (Ubiquinol), periplasmatic
   Nitrate [periplasm] + Ubiquinol-8 [cytosol] -> H2O [periplasm] + Nitrite [periplasm] + Ubiquinone-8 [cytosol]

16. Ammonia-forming cytochrome c nitrite reductase, periplasmic (Menaquinol), periplasmatic
   2 H+ [periplasm] + 3 Menaquinol 8 [cytosol] + Nitrite [periplasm] -> 2 H2O [periplasm] + 3 Menaquinone 8 [cytosol] + Ammonium [periplasm]

17. Hydrogenase (menaquinone8: 2 protons), periplasmatic
   Hydrogen [cytosol] + 2 H+ [cytosol] + Menaquinone 8 [cytosol] -> 2 H+ [periplasm] + Menaquinol 8 [cytosol]

18. Cytochrome oxidase, proton pump (Menaquinol), periplasmatic
   4 H+ [cytosol] + Menaquinol 8 [cytosol] + 0.5 O2 [cytosol] -> H2O [cytosol] + 4 H+ [periplasm] + Menaquinone 8 [cytosol]

19. NADH dehydrogenase (menaquinone-8 & 0 protons), EC 1.6.5.3
   H+ + Menaquinone 8 + NADH -> Menaquinol 8 + NAD+  (cytosol)
   Genes: WP_000211053.1 or SEEEL909_RS31635

20. cytochrome oxidase bd (menaquinol-8: 2 protons), periplasmatic
   2 H+ [cytosol] + Menaquinol 8 [cytosol] + 0.5 O2 [cytosol] -> H2O [cytosol] + 2 H+ [periplasm] + Menaquinone 8 [cytosol]

21. Dimethyl sulfoxide reductase (Menaquinol 8), EC 1.8.5.3
   Dimethyl sulfoxide + Menaquinol 8 -> Dimethyl sulfide + H2O + Menaquinone 8  (cytosol)
   Genes: (SEEEL909_RS38790 or SEEEL909_RS34195 or SEEEL909_RS40620) and (SEEEL909_RS40625 or SEEEL909_RS38795) and (SEEEL909_RS34205 or SEEEL909_RS38800 or SEEEL909_RS40630)

22. Dimethyl sulfoxide reductase (Menaquinol), periplasmatic
   Dimethyl sulfoxide [periplasm] + Menaquinol 8 [cytosol] -> Dimethyl sulfide [periplasm] + H2O [periplasm] + Menaquinone 8 [cytosol]

23. Nitrate reductase (Menaquinol-8), periplasmatic
   2 H+ [cytosol] + Menaquinol 8 [cytosol] + Nitrate [cytosol] -> H2O [cytosol] + 2 H+ [periplasm] + Menaquinone 8 [cytosol] + Nitrite [cytosol]

24. Respiratory nitrate reductase, periplasmic (Menaquinol), periplasmatic
   Menaquinol 8 [cytosol] + Nitrate [periplasm] -> H2O [periplasm] + Menaquinone 8 [cytosol] + Nitrite [periplasm]

25. Ammonia-forming cytochrome c nitrite reductase, periplasmic (Ubiquinol), periplasmatic
   2 H+ [periplasm] + Nitrite [periplasm] + 3 Ubiquinol-8 [cytosol] -> 2 H2O [periplasm] + Ammonium [periplasm] + 3 Ubiquinone-8 [cytosol]

26. Trimethylamine N-oxide reductase (menaquinol 8), EC 1.6.6.9
   H+ + Menaquinol 8 + Trimethylamine N-oxide -> H2O + Menaquinone 8 + trimethylamine  (cytosol)
   Genes: (SEEEL909_RS40620 or SEEEL909_RS38790 or SEEEL909_RS34195) and (SEEEL909_RS38795 or SEEEL909_RS40625) and (SEEEL909_RS34205 or SEEEL909_RS38800 or SEEEL909_RS40630)

27. Trimethylamine N-oxide reductase menaquinol 8 (extracellular) irreversible, periplasmatic
   H+ [periplasm] + Menaquinol 8 [cytosol] + Trimethylamine N-oxide [periplasm] -> H2O [periplasm] + Menaquinone 8 [cytosol] + trimethylamine [periplasm]

28. Trimethylamine N-oxide reductase demethylmenaquinol 8 (extracellular), periplasmatic
   2-Demethylmenaquinol 8 [cytosol] + H+ [periplasm] + Trimethylamine N-oxide [periplasm] <-> 2-Demethylmenaquinone 8 [cytosol] + H2O [periplasm] + trimethylamine [periplasm]

29. Hydrogenase (Demethylmenaquinone-8: 2 protons), EC 1.12.99.6
   2-Demethylmenaquinone 8 + Hydrogen -> 2-Demethylmenaquinol 8  (cytosol)
   Genes: (SEEEL909_RS26665 or SEEEL909_RS35635 or SEEEL909_RS31020) and (SEEEL909_RS31015 or SEEEL909_RS26670 or SEEEL909_RS35620)

30. Dimethyl sulfoxide reductase (Demethylmenaquinol 8), EC 1.8.5.3
   2-Demethylmenaquinol 8 + Dimethyl sulfoxide -> 2-Demethylmenaquinone 8 + Dimethyl sulfide + H2O  (cytosol)
   Genes: (SEEEL909_RS38795 or SEEEL909_RS40625) and (SEEEL909_RS40620 or SEEEL909_RS34195 or SEEEL909_RS38790) and (SEEEL909_RS38800 or SEEEL909_RS34205 or SEEEL909_RS40630)

31. NADH dehydrogenase (demethylmenaquinone-8 & 0 protons), EC 1.6.5.3
   2-Demethylmenaquinone 8 + H+ + NADH -> 2-Demethylmenaquinol 8 + NAD+  (cytosol)
   Genes: WP_000211053.1 or SEEEL909_RS31635

32. Dimethyl sulfoxide reductase (2-demethylmenaquinone), periplasmatic
   2-Demethylmenaquinol 8 [cytosol] + Dimethyl sulfoxide [periplasm] -> 2-Demethylmenaquinone 8 [cytosol] + Dimethyl sulfide [periplasm] + H2O [periplasm]

33. Trimethylamine N-oxide reductase (demethylmenaquinol 8), EC 1.6.6.9
   2-Demethylmenaquinol 8 + H+ + Trimethylamine N-oxide -> 2-Demethylmenaquinone 8 + H2O + trimethylamine  (cytosol)
   Genes: (SEEEL909_RS34205 or SEEEL909_RS38800 or SEEEL909_RS40630) and (SEEEL909_RS40620 or SEEEL909_RS34195 or SEEEL909_RS38790) and (SEEEL909_RS40625 or SEEEL909_RS38795)

34. sn-glycerol 3-phosphate:quinone oxidoreductase
   Glycerol 3-phosphate + Chinone <-> Dihydroxyacetone phosphate + Hydroquinone  (cytosol)
   Genes: WP_000448179.1

Genes: SEEEL909_RS38790, SEEEL909_RS34195, SEEEL909_RS40620, SEEEL909_RS40625, SEEEL909_RS38795, SEEEL909_RS34205, SEEEL909_RS38800, SEEEL909_RS40630, SEEEL909_RS28150, SEEEL909_RS45655, WP_000796303.1, SEEEL909_RS42575, SEEEL909_RS26665, SEEEL909_RS35635, SEEEL909_RS31020, SEEEL909_RS31015, SEEEL909_RS26670, SEEEL909_RS35620, WP_000211053.1, SEEEL909_RS31635, 925132.3.4044_51.peg, SEEEL909_RS40470, WP_000448179.1